Carbapenem biosynthesis - Bradyrhizobium sp. 62B
KEGG pathway bray00332
Organism: Bradyrhizobium sp. 62B (Prokaryotes > Bacteria > Alphaproteobacteria > Bradyrhizobium)
The steps and any description are KEGG's general ones. This genome's genes are matched to them by orthology.
Only part of this genome's gene assignments is listed here.
Class: Metabolism > Biosynthesis of other secondary metabolites

Carbapenems are broad-spectrum beta-lactam antibiotics, which are often considered as the antibiotics of last resort. A naturally occurring carbapenem, thienamycin, was first discovered in Streptomyces cattleya. This diagram shows how a simple carbapenem, carbapenem-3-carboxylate, is synthesized from malonyl-CoA and pyrroline-5-carboxylate. For structurally complex carbapenems, such as thienamycin, olivanic acid, epi-thienamycin and carbapenems of the OA-6129 group, uncertainty remains about the mechanism and timing for the inversion of the C-5 carbapenam bridgehead, the desaturation of the C-2/C-3 bond and the attachment of the C-2 and C-6 side chains.

## Reactions
- (S)-1-Pyrroline-5-carboxylate + Malonyl-CoA => (2S,5S)-trans-Carboxymethylproline. Malonyl-CoA + (S)-1-Pyrroline-5-carboxylate + H2O <=> CoA + (2S,5S)-trans-Carboxymethylproline + CO2 (R10485, EC 2.3.1.226). Catalysed by carboxymethylproline synthase: ML401_37740, ML401_37745.
- L-Glutamate => L-Glutamyl 5-phosphate. ATP + L-Glutamate <=> ADP + L-Glutamyl 5-phosphate (R00239, EC 2.7.2.11). Catalysed by glutamate 5-kinase: proB (ML401_01085).
